Sulfur cycle - Methanosarcina thermophila TM-1
KEGG pathway mthr01320
Organism: Methanosarcina thermophila TM-1 (Prokaryotes > Archaea > Methanobacteriota > Methanosarcina)
Genes are placed on KEGG's reference pathway by orthology. The organism may not use every step.
Class: Pathway map

Reactions
* 3'-Phosphoadenylyl sulfate => Sulfite. Thioredoxin + 3'-Phosphoadenylyl sulfate <=> Thioredoxin disulfide + Sulfite + Adenosine 3',5'-bisphosphate (R02021, EC 1.8.4.8). Catalysed by phosphoadenosine phosphosulfate reductase: MSTHT_0357, MSTHT_1495.
* Hydrogen sulfide => L-Cysteine. O-Acetyl-L-serine + Hydrogen sulfide <=> L-Cysteine + Acetate (R00897, EC 2.5.1.47). Catalysed by cysteine synthase: MSTHT_0339.

Modules complete in this genome
* Cysteine biosynthesis, serine => cysteine (M00021)
